One subsystem of 1386087.3 (emmamglass/PATHGENN), a genome-scale metabolic model of Neisseria meningitidis LNP21362: 10 reactions and 13 genes.
The model file names no subsystems; reactions are grouped by the subsystem or pathway that their identifiers have in BiGG, VMH, KEGG or MetaCyc, so a group may be only a fragment of its pathway.
Gene identifiers with a prefix, such as nmp:NMBB_1809, appear to be sequence matches in KEGG and can belong to other species.

- ATP + PRPP -> Phosphoribosyl-ATP + PPi + H+ in the cytosol. Phosphoribosyladenosine Triphosphate:Pyrophosphate Phosphoribosyltransferase (EC 2.4.2.17), encoded by nmp:NMBB_1809 or nme:NMB0814.
- H2O + Phosphoribosyl-ATP -> PPi + 2 H+ + Phosphoribosyl-AMP in the cytosol. Phosphoribosyl-Atp Pyrophosphatase (EC 3.6.1.31), encoded by ngk:NGK_0239 or vff:VITFI_CDS0187.
- Phosphoribosyl-AMP + H2O <-> phosphoribosylformiminoaicar-phosphate in the cytosol. 1-(5-phospho-D-ribosyl)-AMP 1,6-hydrolase (EC 3.5.4.19), encoded by nme:NMB0627 or vff:VITFI_CDS0187.
- phosphoribosylformiminoaicar-phosphate <-> phosphoribulosylformimino-AICAR-phosphate in the cytosol. 1-(5-Phosphoribosyl)-5-[(5-Phosphoribosylamino)Methylideneamino]Imidazole-4-Carboxamide Ketol-Isomerase (EC 5.3.1.16), encoded by nmh:NMBH4476_1561.
- phosphoribulosylformimino-AICAR-phosphate + L-Glutamine -> D-erythro-imidazol-glycerol-phosphate + AICAR + L-Glutamate + H+ in the cytosol. GLUTAMIDOTRANS-RXN (EC 2.4.2.-, 4.1.3.-, 4.3.2.10), encoded by rsy:RSUY_05230 or nme:NMB0630 or nme:NMB0628.
- L-Glutamate + imidazole acetol-phosphate <-> L-histidinol-phosphate + 2-Oxoglutarate in the cytosol. 5-Amino-2-oxopentanoate:2-oxoglutarate aminotransferase (EC 2.6.1.9), encoded by nme:NMB1582.
- D-erythro-imidazol-glycerol-phosphate -> imidazole acetol-phosphate + H2O in the cytosol. D-erythro-1-(Imidazol-4-yl)glycerol 3-phosphate hydro-lyase (EC 4.2.1.19), encoded by nmp:NMBB_1813.
- L-Histidinol + NAD <-> NADH + H+ + L-Histidinal in the cytosol. Histidinol dehydrogenase (EC 1.1.1.23), encoded by nme:NMB1581.
- L-Histidinal + H2O + NAD <-> L-Histidine + NADH + 2 H+ in the cytosol. Histidinal dehydrogenase (EC 1.1.1.23), encoded by nme:NMB1581.
- 3-Methylhistamine + H2O + O2 -> Methylimidazoleacetaldehyde + NH3 + H2O2 in the cytosol. N-Methylhistamine:Oxygen Oxidoreductase (Deaminating) (Copper-Containing) (EC 1.4.3.4), encoded by bgz:XH91_30775.

Genes: rsy:RSUY_05230, nme:NMB0630, nme:NMB0628, nme:NMB0627, vff:VITFI_CDS0187, nmp:NMBB_1809, nme:NMB0814, nmh:NMBH4476_1561, nme:NMB1581, ngk:NGK_0239, nmp:NMBB_1813, bgz:XH91_30775, nme:NMB1582

Subsystem: Histidine metabolism